bin_006 (David-Lee86/min-com-choc): pyrimidine deoxyribonucleosides salvage
Organism: an organism or community that the file does not name
5 reactions and 7 genes.

- thymidine + ATP -> H+ + dTMP + ADP in the cytosol. ATP:thymidine 5'-phosphotransferase, encoded by bin_006_contig54_58618_59241_+.
- H+ + H2O + 2'-deoxycytidine -> 2'-deoxyuridine + ammonium in the cytosol. Deoxycytidine aminohydrolase, encoded by bin_006_contig9_276605_277057_+.
- 2'-deoxyuridine + ATP -> H+ + dUMP + ADP in the cytosol. ATP:deoxyuridine 5'-phosphotransferase, encoded by bin_006_contig54_58618_59241_+.
- a 5,10-methylenetetrahydrofolate + dUMP -> dTMP + a 7,8-dihydrofolate in the cytosol. 5,10-Methylenetetrahydrofolate:dUMP C-methyltransferase, encoded by (bin_006_contig10_3418_3810_-) or (bin_006_contig44_46026_46382_+) or (bin_006_contig62_5298_5504_-) or (bin_006_contig62_5465_5911_-) or (bin_006_contig44_46445_46819_+).
- 2'-deoxycytidine + a nucleoside triphosphate -> dCMP + a nucleoside diphosphate + H+ in the cytosol. ATP:deoxycitidine 5'-phosphotransferase, no gene assigned.

Genes: bin_006_contig54_58618_59241_+, bin_006_contig9_276605_277057_+, bin_006_contig10_3418_3810_-, bin_006_contig44_46026_46382_+, bin_006_contig62_5298_5504_-, bin_006_contig62_5465_5911_-, bin_006_contig44_46445_46819_+